One subsystem of 203.100 (emmamglass/PATHGENN), a genome-scale metabolic model of Campylobacter rectus: 14 reactions and 12 genes.
The model file names no subsystems; reactions are grouped by the subsystem or pathway that their identifiers have in BiGG, VMH, KEGG or MetaCyc, so a group may be only a fragment of its pathway.
Gene identifiers with a prefix, such as crx:CRECT_0443, appear to be sequence matches in KEGG and can belong to other species.

1. ATP:pantothenate 4'-phosphotransferase, EC 2.7.1.33, 2.7.1.34
   Pantetheine + ATP <-> Phosphopantetheine + ADP + H+  (cytosol)
   Genes: crx:CRECT_0443

2. Pantetheine-Phosphate Adenylyltransferase, EC 2.7.7.3
   ATP + Phosphopantetheine -> Dephospho-CoA + PPi  (cytosol)
   Genes: crx:CRECT_1129

3. Dephospho-Coa Kinase, EC 2.7.1.24
   ATP + Dephospho-CoA -> ADP + CoA + H+  (cytosol)
   Genes: crx:CRECT_2346

4. ATP:pantothenate 4'-phosphotransferase, EC 2.7.1.33
   N-Pantothenoylcysteine + ATP <-> (R)-4'-Phosphopantothenoyl-L-cysteine + ADP + H+  (cytosol)
   Genes: crx:CRECT_0443

5. N-[(R)-4'-Phosphopantothenoyl]-L-cysteine carboxy-lyase, EC 4.1.1.36
   (R)-4'-Phosphopantothenoyl-L-cysteine + H+ -> CO2 + Phosphopantetheine  (cytosol)
   Genes: crx:CRECT_0837

6. Acetolactate Synthase, EC 2.2.1.6
   2 Pyruvate + H+ -> ALCTT + CO2  (cytosol)
   Genes: crx:CRECT_1154 or crx:CRECT_1155

7. 2,3-Dihydroxy-3-Methylbutanoate:Nadp+ Oxidoreductase (Isomerizing), EC 1.1.1.86
   NADPH + H+ + ALCTT <-> NADP + 2,3-Dihydroxy-isovalerate  (cytosol)
   Genes: crx:CRECT_0905

8. 2,3-Dihydroxy-3-methylbutanoate hydro-lyase, EC 4.2.1.9
   2,3-Dihydroxy-isovalerate -> H2O + 3-Methyl-2-oxobutanoate  (cytosol)
   Genes: crx:CRECT_2403

9. 3-CH3-2-OXOBUTANOATE-OH-CH3-XFER-RXN, EC 2.1.2.11
   5-10-Methylenetetrahydrofolate + H2O + 3-Methyl-2-oxobutanoate <-> Tetrahydrofolate + 2-Dehydropantoate  (cytosol)
   Genes: crx:CRECT_0621

10. (R)-Pantoate:NADP+ 2-oxidoreductase, EC 1.1.1.169
   Pantoate + NADP <-> NADPH + H+ + 2-Dehydropantoate  (cytosol)
   Genes: sdz:Asd1617_00381

11. CoA:apo-[acyl-carrier-protein] pantetheinephosphotransferase, EC 2.7.8.-, 2.7.8.7
   apo-ACP + CoA <-> Adenosine 3-5-bisphosphate + ACP  (cytosol)
   Genes: crx:CRECT_0848 or nci:NCTC10296_00707

12. ATP:pantothenate 4-phosphotransferase
   H2O [cytosol] + ATP [cytosol] + PAN [extracellular] -> ADP [cytosol] + Phosphate [cytosol] + H+ [cytosol] + PAN [cytosol]

13. ATP:pantothenate 4'-phosphotransferase, EC 2.7.1.33
   PAN + ATP <-> 4-phosphopantothenate + ADP + H+  (cytosol)
   Genes: crx:CRECT_0443

14. (R)-4'-Phosphopantothenate:L-Cysteine Ligase, EC 6.3.2.5
   L-Cysteine + 4-phosphopantothenate + CTP -> PPi + CMP + 2 H+ + (R)-4'-Phosphopantothenoyl-L-cysteine  (cytosol)
   Genes: crx:CRECT_0837

Genes: crx:CRECT_0443, crx:CRECT_0621, crx:CRECT_1154, crx:CRECT_1155, sdz:Asd1617_00381, crx:CRECT_2403, crx:CRECT_0837, crx:CRECT_0905, crx:CRECT_0848, nci:NCTC10296_00707, crx:CRECT_1129, crx:CRECT_2346

Subsystem: Pantothenate and CoA biosynthesis